1512.0 (lanl/friendlyNets), a genome-scale metabolic model of [Clostridium] symbiosum: subsystems with one or two reactions
The model file names no subsystems; reactions are grouped by the subsystem or pathway that their identifiers have in BiGG, VMH, KEGG or MetaCyc, so a group may be only a fragment of its pathway.

Biosynthesis of siderophore group nonribosomal peptides
- H2O + Isochorismate => Pyruvate + 2,3-Dihydroxy-2,3-dihydrobenzoate in the cytosol. Isochorismate pyruvate-hydrolase (EC 3.3.2.1), encoded by BDF23448.1.

Benzoate degradation
- NADP + (S)-3-Hydroxybutyryl-CoA <=> NADPH + Acetoacetyl-CoA + H+ in the cytosol. (S)-3-Hydroxybutanoyl-CoA:NADP+ oxidoreductase (EC 1.1.1.157), encoded by BDF26507.1 or BDF22843.1.

S-adenosyl-L-methionine cycle I
- S-Ribosylhomocysteine => Homocysteine + 4-5-dihydroxy-2-3-pentanedione in the cytosol. S-ribosylhomocysteine lyase (EC 4.4.1.21), encoded by BDF25913.1.

(aminomethyl)phosphonate degradation
- H2O + PPi => 2 Phosphate + H+ in the cytosol. diphosphate phosphohydrolase (EC 3.6.1.1), encoded by BDF22238.1.

Taurine and hypotaurine metabolism
- ATP + Acetate <=> Acetylphosphate + ADP in the cytosol. ATP:acetate phosphotransferase (EC 2.7.2.1, 2.7.2.15), encoded by BDF24366.1.
- Phosphate + Acetyl-CoA <=> CoA + Acetylphosphate in the cytosol. acetyl-CoA:phosphate acetyltransferase (EC 2.3.1.8), encoded by BDF24367.1.

Cyanoamino acid metabolism
- L-3-Cyanoalanine + L-Glutamate <=> gamma-Glutamyl-beta-cyanoalanine + H2O in the cytosol. (5-Glutamyl)-peptide:amino-acid 5-glutamyltransferase (EC 2.3.2.2), encoded by BDF24770.1 or BDF24398.1 or BDF22758.1 or BDF26393.1 or BDF22515.1 or BDF27021.1.

Inositol phosphate metabolism
- 5-Dehydro-2-deoxy-D-gluconate + ATP => DKHP + ADP + H+ in the cytosol. ATP:5-dehydro-2-deoxy-D-gluconate 6-phosphotransferase (EC 2.7.1.92), encoded by BDF23250.1 or BDF22453.1.
- 5-Deoxy glucuronic acid <=> DKH in the cytosol. 5-Deoxy-glucuranate isomerase (EC 5.3.1.-), encoded by BDF22311.1.

L-lysine biosynthesis I
- L-Aspartate4-semialdehyde + Pyruvate => Dihydrodipicolinate + 2 H2O + H+ in the cytosol. L-Aspartate-4-semialdehyde hydro-lyase (adding pyruvate and cyclizing) (EC 4.2.1.52), encoded by BDF23846.1.

citrate lyase activation
- ATP + Dephospho-CoA => 2'-(5''-triphosphoribosyl)-3'-dephospho-CoA + Adenine in the cytosol. ATP:3'-dephospho-CoA 5-triphosphoribosyltransferase (EC 2.4.2.52, 2.7.8.25), encoded by BDF24294.1.

catechol degradation to beta-ketoadipate
- Muconolactone <=> cis,cis-Muconate + H+ in the cytosol. 2,5-Dihydro-5-oxofuran-2-acetate lyase (decyclizing) (EC 5.5.1.1), encoded by BDF25998.1.

Aminobenzoate degradation
- Benzamide + H2O => Benzoate + NH3 in the cytosol. Acylamide aminohydrolase (EC 3.5.1.4), encoded by BDF26523.1 or BDF23175.1 or BDF26000.1.

Phosphonate and phosphinate metabolism
- Phosphoenolpyruvate <=> 3-Phosphonopyruvate in the cytosol. Phosphoenolpyruvate 2,3-phosphonomutase (EC 5.4.2.9), encoded by BDF23946.1.
- 3-Phosphonopyruvate + 2 H+ => Phosphonoacetaldehyde + CO2 in the cytosol. 3-phosphonopyruvate carboxy-lyase (EC 4.1.1.82), encoded by BDF23948.1.

L-idonate degradation
- GLCN + NADP <=> 5-Dehydrogluconate + NADPH + H+ in the cytosol. D-Gluconate:NADP+ 5-oxidoreductase (EC 1.1.1.69), encoded by BDF22313.1.

superoxide radicals degradation
- O2 + H2O2 => 2 O2- + 2 H+ in the cytosol. Superoxide:superoxide oxidoreductase (EC 1.15.1.1), encoded by BDF24757.1.

rubber biosynthesis
- Farnesyldiphosphate + Isopentenyldiphosphate => trans,trans,cis-Geranylgeranyl diphosphate + PPi + H+ in the cytosol. Farnesyl diphosphate:Isopentenyl diphosphate farnesyl cistransferase (EC 2.5.1.-), encoded by BDF24349.1 or BDF25007.1.

glycerol degradation V
- Phosphoenolpyruvate + Glycerone <=> Pyruvate + Glycerone-phosphate in the cytosol. Phosphoenolpyruvate:glycerone phosphotransferase (EC 2.7.1.121), encoded by BDF23208.1 or BDF23209.1 or BDF25110.1 or BDF25386.1 or BDF25231.1.

Glutathione metabolism
- GSH + H2O <=> L-Glutamate + Cys-Gly in the cytosol. glutathione gamma-glutamylaminopeptidase (EC 2.3.2.2, 3.4.19.13), encoded by BDF24770.1 or BDF24398.1 or BDF22758.1 or BDF26393.1 or BDF22515.1 or BDF27021.1.
- H2O + Cys-Gly <=> Glycine + L-Cysteine in the cytosol. L-cysteinylglycine dipeptidase (EC 3.4.11.1, 3.4.11.2, 3.4.11.23), encoded by BDF24379.1 or BDF24102.1 or BDF24102.1 or BDF26199.1 or BDF26547.1.

heterolactic fermentation
- 6-Phospho-D-gluconate + NAD => NADH + CO2 + D-Ribulose5-phosphate in the cytosol. rxn11040 (EC 1.1.1.343, 1.1.1.44), encoded by BDF22316.1 or BDF22641.1.

ATP biosynthesis
- ADP [cytosol] + Phosphate [cytosol] + 4 H+ [extracellular space] <=> H2O [cytosol] + ATP [cytosol] + 3 H+ [cytosol]. F(1)-ATPase (EC 3.6.3.14, 7.1.2.2), encoded by (BDF25984.1 and BDF25981.1 and BDF25982.1 and BDF25980.1 and BDF25983.1) or BDF25987.1 or BDF25986.1.

Tyrosine metabolism
- Acetoacetate + H+ + Fumarate <=> Fumarylacetoacetate + H2O in the cytosol. 4-fumarylacetoacetate fumarylhydrolase (EC 3.7.1.2), encoded by BDF25911.1 or BDF23581.1.

adenosylcobalamin biosynthesis II (aerobic)
- S-Adenosyl-L-methionine + UroporphyrinogenIII <=> Precorrin 1 + S-Adenosyl-homocysteine + H+ in the cytosol. S-adenosyl-L-methionine:uroporphyrinogen-III C-methyltransferase (EC 2.1.1.107), encoded by BDF24071.1.
- S-Adenosyl-L-methionine + Precorrin 1 <=> S-Adenosyl-homocysteine + Precorrin 2 in the cytosol. S-adenosyl-L-methionine:precorrin-1 C-methyltransferase (EC 2.1.1.107), encoded by BDF24071.1.

superpathway of methylglyoxal degradation
- D-Lactate + Ubiquinone-8 => Pyruvate + Ubiquinol-8 in the cytosol. D-lactate dehydrogenase (EC 1.1.-.-, 1.1.2.4, 1.1.5.-), encoded by BDF22284.1.

ophiobolin F biosynthesis
- Geranylgeranyl diphosphate + Isopentenyldiphosphate => pendp + PPi + H+ in the cytosol. geranylgeranyl-diphosphate:isopentenyl-diphosphate transtransferase (EC 2.5.1.81), encoded by BDF25122.1.

Sulfur metabolism
- 3-phosphoadenylylsulfate + trdrd => Adenosine 3-5-bisphosphate + H+ + Sulfite + trdox in the cytosol. adenosine 3',5'-bisphosphate,sulfite:oxidized-thioredoxin oxidoreductase (3'-phosphoadenosine-5'-phosphosulfate -forming) (EC 1.8.4.8), encoded by BDF25192.1 or BDF26239.1 or BDF26686.1 or BDF26369.1.

phenylmercury acetate degradation
- Hg + NADP <=> NADPH + H+ + Hg2+ in the cytosol. Hg:NADP+ oxidoreductase (EC 1.16.1.1), encoded by BDF23612.1.

aerobic respiration I (cytochrome c)
- Succinate + Ubiquinone-8 <=> Fumarate + Ubiquinol-8 in the cytosol. fumarate reductase complex (i.e. FRD, involved in anaerobic respiration, repressed in aerobic respiration) (EC 1.3.5.1, 1.3.99.1), encoded by BDF23788.1.

Selenocompound metabolism
- Selenide + H2O + ATP => Selenophosphate + Phosphate + AMP + 2 H+ in the cytosol. ATP:selenide, water phosphotransferase (EC 2.7.9.3), encoded by BDF26244.1.

long-chain fatty acid activation
- ATP + CoA + ocdca => strcoa + PPi + AMP + H+ in the cytosol. acyl-coenzyme A ligase (EC 6.2.1.3), encoded by BDF24815.1.
- ATP + CoA + Myristic acid => PPi + AMP + H+ + Myristoyl-CoA in the cytosol. acyl-coenzyme A ligase (EC 6.2.1.3), encoded by BDF24815.1.

Carbon fixation pathways in prokaryotes
- Fumarate + FADH2 => FAD + Succinate + H+ in the cytosol. Succinate:(acceptor) oxidoreductase (EC 1.3.99.1), encoded by BDF23788.1.

Styrene degradation
- Acrylamide + H2O => Acrylate + NH3 in the cytosol. AMID5 (EC 3.5.1.4), encoded by BDF26523.1 or BDF23175.1 or BDF26000.1.

9-decynoate biosynthesis
- Decanoate + ATP + ACP => PPi + AMP + H+ + Decanoyl-ACP in the cytosol. acyl-[acyl-carrier-protein] synthetase  (n-C10:0) (EC 6.2.1.20), encoded by BDF25561.1 or BDF26631.1 or BDF24359.1 or BDF24818.1.

Tryptophan metabolism
- Indole-3-acetamide + H2O => Indoleacetate + NH3 in the cytosol. Indole-3-acetamide amidohydrolase (EC 3.5.1.4), encoded by BDF26523.1 or BDF23175.1 or BDF26000.1.
- 2-Amino-3-carboxymuconate semialdehyde => H2O + Quinolinate in the cytosol. rxn02989, no gene assigned.

sedoheptulose bisphosphate bypass
- ATP + Sedoheptulose7-phosphate => ADP + H+ + Sedoheptulose 1,7-bisphosphate in the cytosol. ATP:Sedoheptulose 7-phosphate 1-phosphotransferase (EC 2.7.1.11), encoded by BDF23683.1 or BDF22344.1 or BDF26367.1 or BDF25384.1.

pentose phosphate pathway (oxidative branch) I
- NADP + D-glucose-6-phosphate <=> NADPH + H+ + 6-phospho-D-glucono-1-5-lactone in the cytosol. D-glucose-6-phosphate:NADP+ 1-oxidoreductase (EC 1.1.1.363, 1.1.1.49), encoded by BDF22642.1.

thiamine diphosphate biosynthesis I (E. coli)
- (2R,5Z)-4-methyl-5-[2-(phosphonatooxy)ethylidene]-2,5-dihydro-1,3-thiazole-2-carboxylate + 2 H+ + 4-Amino-2-methyl-5-diphosphomethylpyrimidine => CO2 + PPi + Thiamine phosphate in the cytosol. thiamin phosphate synthase (EC 2.5.1.3), encoded by BDF25628.1.

cytidylyl molybdenum cofactor biosynthesis
- CTP + Mo-molybdopterin <=> MCD + PPi in the cytosol. molybdenum cofactor cytidylyltransferase (EC 2.7.7.76), encoded by BDF24556.1 or BDF24647.1.

prenylated FMNH2 biosynthesis
- FMNH2 + DMAP <=> 3,3,4,5-tetramethyl-7-[(2S,3S,4R)-2,3,4-trihydroxy-5-(phosphonatooxy)pentyl]-2,3-dihydro-1H,7H-naphtho[1,8-fg]pteridine-9,11(8H,10H)-dione + Phosphate in the cytosol. rxn46694_c0 (EC 2.5.1.129), encoded by BDF22693.1.

biotin biosynthesis II
- L-Lysine + 8-Amino-7-oxononanoate <=> Allysine + 7-8-Diaminononanoate in the cytosol. L-lysine:8-amino-7-oxononanoate aminotransferase (EC 2.6.1.105), encoded by BDF22528.1.

pyruvate fermentation to acetate and lactate I
- NAD + CoA + Pyruvate => NADH + CO2 + Acetyl-CoA in the cytosol. pyruvate:NAD+ 2-oxidoreductase (CoA-acetylating) (EC 1.2.1.-, 1.2.1.M10, 1.2.4.1), encoded by BDF23964.1.

methylerythritol phosphate pathway I
- Oxidized-flavodoxins + H2O + 1-Hydroxy-2-methyl-2-butenyl 4-diphosphate <=> Reduced-flavodoxins + 2 H+ + 2-C-methyl-D-erythritol2-4-cyclodiphosphate in the cytosol. rxn43581_c0 (EC 1.17.7.3), encoded by BDF24345.1.

glycogen degradation I
- Phosphate + Maltotetraose => Glucose-1-phosphate + Amylotriose in the cytosol. maltodextrin phosphorylase (EC 2.4.1.1), encoded by BDF23893.1.

Lysine degradation
- 2-Oxo-6-aminocaproate => delta1-Piperideine-2-carboxylate + H2O + H+ in the cytosol. 6-Amino-2-oxohexanoate cyclation, no gene assigned.

L-lysine degradation VII
- H2O2 + 2-Oxo-6-aminocaproate => 5-Aminopentanoate + H2O + CO2 in the cytosol. RXN-8243, no gene assigned.

superpathway of chorismate metabolism
- 1-4-Dihydroxy-2-naphthoate + Farnesylfarnesylgeraniol => CO2 + PPi + 2-Demethylmenaquinol 8 in the cytosol. 1,4-dihydroxy-2-naphthoate octaprenyltransferase (EC 2.5.1.74), no gene assigned.
- S-Adenosyl-L-methionine + 2-Octaprenyl-3-methyl-5-hydroxy-6-methoxy-1,4-benzoquinone => S-Adenosyl-homocysteine + H+ + Ubiquinol-8 in the cytosol. 5-demethylubiquinone-8 methyltransferase (EC 2.1.1.64), no gene assigned.

poly(ribitol phosphate) wall teichoic acid biosynthesis I (B. subtilis)
- UDP-N-acetyl-D-mannosamine + Undecaprenyl diphospho N-acetyl-glucosamine => UDP + N-Acetyl-beta-D-mannosaminyl-1,4-N-acetyl-D- glucosaminyldiphosphoundecaprenol in the cytosol. UDP-N-acetyl-D-mannosamine:N-acetyl-beta-D-glucosaminyldiphosphoundecaprenol beta-1,4-N-acetylmannosaminyltransferase (EC 2.4.1.187), no gene assigned.

enterobacterial common antigen biosynthesis
- UDP-N-acetylglucosamine + Undecaprenylphosphate => UMP + Undecaprenyl diphospho N-acetyl-glucosamine in the cytosol. UDP-N-acetyl-D-glucosamine:undecaprenyl-phosphate N-acetyl-D-glucosamine phosphotransferase (EC 2.7.8.33), no gene assigned.

trehalose biosynthesis I
- UDP + Trehalose 6-phosphate => UDP-glucose + D-glucose-6-phosphate in the cytosol. UDPglucose:D-glucose-6-phosphate 1-alpha-D-glucosyltransferase (EC 2.4.1.15), no gene assigned.

pyridoxal 5'-phosphate biosynthesis II
- L-Glutamine + ribose-5-phosphate + Glyceraldehyde3-phosphate => 3 H2O + Phosphate + Pyridoxal phosphate + L-Glutamate + H+ in the cytosol. pyridoxal 5'-phosphate synthase (glutamine hydrolyzing) (EC 4.3.3.6), no gene assigned.

mixed acid fermentation
- Phosphate + Oxaloacetate => Phosphoenolpyruvate + H2CO3 in the cytosol. phosphate:oxaloacetate carboxy-lyase (phosphorylating) (EC 4.1.1.31), no gene assigned.